Glycolysis/gluconeogenesis in Salmonella enterica subsp enterica serovar Enteritidis str CVM 81 2490
Subsystem of AGORA2 Salmonella enterica subsp enterica serovar Enteritidis str CVM 81 2490, a genome-scale metabolic model of Salmonella enterica subsp enterica serovar Enteritidis str CVM 81 2490, version 2.01. It holds 35 reactions and 36 genes.

reaction | equation | compartment | EC | gene rule | PMID
6PHBG: 6-phospho-beta-glucosidase | H2O + Salicin 6-phosphate => 2-(Hydroxymethyl)phenol + D-Glucose 6-phosphate | cytosol | 3.2.1.86 | SEEE2490_RS45060 | -
G6PI: alpha-D-Glucose 6-phosphate ketol-isomerase | D-Glucose 6-phosphate <=> beta-D-glucose 6-phosphate | cytosol | 5.3.1.9 | SEEE2490_RS29120 | -
G6PI3: beta-D-Glucose 6-phosphate ketol-isomerase | beta-D-glucose 6-phosphate <=> D-Fructose 6-phosphate | cytosol | 5.3.1.9 | SEEE2490_RS29120 | -
PFK: Phosphofructokinase | ATP + D-Fructose 6-phosphate => ADP + D-Fructose 1,6-bisphosphate + H+ | cytosol | 2.7.1.11 | 925131.3.1012_23.peg or 925131.3.4169_22.peg | -
FBA: Fructose-Bisphosphate Aldolase | D-Fructose 1,6-bisphosphate <=> Dihydroxyacetone phosphate + Glyceraldehyde 3-phosphate | cytosol | 4.1.2.13 | 925131.3.3124_4.peg or 925131.3.4533_5.peg | -
TPI: Triose-Phosphate Isomerase | Dihydroxyacetone phosphate <=> Glyceraldehyde 3-phosphate | cytosol | 5.3.1.1 | 925131.3.4189_45.peg | -
GAPD: Glyceraldehyde-3-Phosphate Dehydrogenase | Glyceraldehyde 3-phosphate + NAD+ + phosphate <=> 3-Phospho-D-glyceroyl phosphate + H+ + NADH | cytosol | 1.2.1.12, 1.2.1.59 | - | -
ACYP: Acylphosphatase | 3-Phospho-D-glyceroyl phosphate + H2O => 3-Phospho-D-glycerate + H+ + phosphate | cytosol | 3.6.1.7 | SEEE2490_RS35385 | -
PGK: Phosphoglycerate Kinase | 3-Phospho-D-glycerate + ATP <=> 3-Phospho-D-glyceroyl phosphate + ADP | cytosol | 2.7.2.3 | 925131.3.4534_30.peg | -
GAPD_NADP: D-Glyceraldehyde-3-phosphate:NADP+ oxidoreductase(phosphorylating) | Glyceraldehyde 3-phosphate + NADP+ + phosphate <=> 3-Phospho-D-glyceroyl phosphate + H+ + NADPH | cytosol | 1.2.1.13, 1.2.1.59 | 925131.3.3371_12.peg or 925131.3.437_12.peg | -
PGM: Phosphoglycerate Mutase | D-Glycerate 2-phosphate <=> 3-Phospho-D-glycerate | cytosol | 5.4.2.1, 5.4.2.11, 5.4.2.12 | 925131.3.2182_33.peg or 925131.3.3441_33.peg or 925131.3.3622_34.peg | -
FBP: Fructose-Bisphosphatase | D-Fructose 1,6-bisphosphate + H2O => D-Fructose 6-phosphate + phosphate | cytosol | 3.1.3.11 | 925131.3.1288_8.peg or 925131.3.4193_10.peg | -
PGI: Glucose-6-Phosphate Isomerase | D-Glucose 6-phosphate <=> D-Fructose 6-phosphate | cytosol | 5.3.1.9 | 925131.3.1089_27.peg | -
PGMT: Phosphoglucomutase | D-Glucose 1-phosphate <=> D-Glucose 6-phosphate | cytosol | 5.4.2.2, 5.4.2.5, 5.4.2.8 | SEEE2490_RS24160 | -
6PHBG2: Salicin 6 phosphate glucohydrolase | H2O + Salicin 6-phosphate => 2-(Hydroxymethyl)phenol + beta-D-glucose 6-phosphate | cytosol | 3.2.1.86 | SEEE2490_RS45060 | -
AB6PGH: Arbutin 6-phosphate glucohydrolase | Arbutin 6-phosphate + H2O => D-Glucose 6-phosphate + Hydroquinone | cytosol | 3.2.1.86 | SEEE2490_RS45060 | -
AB6PGH2: Arbutin 6-phosphate glucohydrolase | Arbutin 6-phosphate + H2O => beta-D-glucose 6-phosphate + Hydroquinone | cytosol | 3.2.1.86 | SEEE2490_RS45060 | -
ALCD2x: alcohol dehydrogenase (ethanol) | Ethanol + NAD+ <=> Acetaldehyde + H+ + NADH | cytosol | 1.1.1.1, 1.1.1.71 | SEEE2490_RS30295 or SEEE2490_RS37025 or SEEE2490_RS25850 | -
ALDD2x: Aldehyde Dehydrogenase (Acetaldehyde, NAD) | Acetaldehyde + H2O + NAD+ => Acetate + 2 H+ + NADH | cytosol | 1.2.1.3, 1.2.1.5 | SEEE2490_RS45450 | -
ACS: Acetyl Coenzyme A Synthetase | Acetate + ATP + CoA => Acetyl-CoA + AMP + Diphosphate | cytosol | 6.2.1.1 | SEEE2490_RS29375 | -
PDHbr: pyruvate dehydrogenase (dihydrolipoamide) reversible | S-Acetyldihydrolipoamide + CoA <=> Acetyl-CoA + dihydrolipoamide | cytosol | 2.3.1.12 | SEEE2490_RS33750 | -
PDHc: pyruvate dehydrogenase (dihydrolipoamide dehydrogenase) | dihydrolipoamide + NAD+ => H+ + lipoamide + NADH | cytosol | 1.8.1.4 | SEEE2490_RS31790 | -
THMPPC: Thiamin diphosphate carboxylase | Acetaldehyde + Thiamine diphosphate <=> Hydroxy ethyl Thiamin diphosphate | cytosol | - | SEEE2490_RS26420 | -
ALDD8x: aldehyde dehydrogenase D glyceraldehyde NAD | D-Glyceraldehyde + H2O + NAD+ => D-glycerate + 2 H+ + NADH | cytosol | - | SEEE2490_RS45450 | -
BGLA1: 6-phospho-beta-glucosidase | 6-Phospho-beta-D-glucosyl-(1,4)-D-glucose + H2O => D-Glucose 6-phosphate + D-glucose | cytosol | 3.2.1.86 | SEEE2490_RS45060 | -
GALM1r: aldose 1-epimerase (glucose), reversible | beta D-glucose <=> D-glucose | cytosol | 5.1.3.3 | SEEE2490_RS34280 | -
HEX1: Hexokinase (D-Glucose:ATP) | ATP + D-glucose => ADP + D-Glucose 6-phosphate + H+ | cytosol | 2.7.1.1, 2.7.1.2 | SEEE2490_RS26430 | -
ENO: Enolase | D-Glycerate 2-phosphate <=> H2O + Phosphoenolpyruvate | cytosol | 4.2.1.11 | 925131.3.4402_3.peg | -
PYK: Pyruvate Kinase | ADP + H+ + Phosphoenolpyruvate => ATP + Pyruvate | cytosol | 2.7.1.40 | 925131.3.2610_36.peg or 925131.3.678_36.peg | -
LDH_L: L-Lactate Dehydrogenase | L-lactate + NAD+ <=> H+ + NADH + Pyruvate | cytosol | 1.1.1.27 | SEEE2490_RS40930 | -
PPS: phosphoenolpyruvate synthase | ATP + H2O + Pyruvate => AMP + 2 H+ + Phosphoenolpyruvate + phosphate | cytosol | 2.7.9.2 | SEEE2490_RS28875 | -
FRUK: fructose-1-phosphate kinase | ATP + D-Fructose 1-phosphate => ADP + D-Fructose 1,6-bisphosphate + H+ | cytosol | 2.7.1.56 | SEEE2490_RS38275 and unknown gene | -
GLGC: glucose-1-phosphate adenylyltransferase | ATP + D-Glucose 1-phosphate + H+ => ADP alpha-D-glucoside(2-) + Diphosphate | cytosol | 2.7.7.27 | SEEE2490_RS41720 and unknown gene | -
HEXb: ATPD-glucose 6-phosphotransferase | ATP + beta D-glucose => ADP + beta-D-glucose 6-phosphate + H+ | cytosol | 2.7.1.1 | SEEE2490_RS26430 | -
PFK_2: Phosphofructokinase | ATP + D-Tagatose 6-phosphate => ADP + H+ + D-Tagatose 1,6-biphosphate | cytosol | 2.7.1.11 | (unknown gene and SEEE2490_RS38275) or SEEE2490_RS43435 | -

Genes: SEEE2490_RS45060, SEEE2490_RS29375, SEEE2490_RS35385, SEEE2490_RS30295, SEEE2490_RS37025, SEEE2490_RS25850, SEEE2490_RS45450, 925131.3.4402_3.peg, 925131.3.3124_4.peg, 925131.3.4533_5.peg, 925131.3.1288_8.peg, 925131.3.4193_10.peg, SEEE2490_RS38275, SEEE2490_RS29120, SEEE2490_RS34280, 925131.3.3371_12.peg, 925131.3.437_12.peg, SEEE2490_RS41720, SEEE2490_RS26430, SEEE2490_RS40930, SEEE2490_RS33750, SEEE2490_RS31790, 925131.3.1012_23.peg, 925131.3.4169_22.peg, SEEE2490_RS43435, 925131.3.1089_27.peg, 925131.3.4534_30.peg, 925131.3.2182_33.peg, 925131.3.3441_33.peg, 925131.3.3622_34.peg, SEEE2490_RS24160, SEEE2490_RS28875, 925131.3.2610_36.peg, 925131.3.678_36.peg, SEEE2490_RS26420, 925131.3.4189_45.peg